Lactobacillus zymae strain ACA-DC 3411 (Tjmoutinho/Lactobacillus): Fatty Acid Degradation
Organism: Levilactobacillus zymae
3 reactions and 7 genes.
The model file names no subsystems; reactions are grouped by the subsystem or pathway that their identifiers have in BiGG, VMH, KEGG or MetaCyc, so a group may be only a fragment of its pathway.

1. (S)-3-Hydroxybutanoyl-CoA:NAD+ oxidoreductase, EC 1.1.1.211, 1.1.1.35
   NAD + (S)-3-Hydroxybutyryl-CoA <-> NADH + H+ + Acetoacetyl-CoA  (cytosol)
   Genes: 267363_._3_._peg_._149 or 267363_._3_._peg_._149

2. Acetyl-CoA:acetyl-CoA C-acetyltransferase, EC 2.3.1.9
   2 Acetyl-CoA <-> CoA + Acetoacetyl-CoA  (cytosol)
   Genes: 267363_._3_._peg_._2444 or 267363_._3_._peg_._2444

3. primary_alcohol:NAD+ oxidoreductase, EC 1.1.1.1, 1.1.1.71
   NAD + 1-Alcohol <-> NADH + H+ + RCHO  (cytosol)
   Genes: 267363_._3_._peg_._1243 or 267363_._3_._peg_._1503 or 267363_._3_._peg_._2243 or 267363_._3_._peg_._2261 or 267363_._3_._peg_._2379

Genes: 267363_._3_._peg_._149, 267363_._3_._peg_._2444, 267363_._3_._peg_._1243, 267363_._3_._peg_._1503, 267363_._3_._peg_._2243, 267363_._3_._peg_._2261, 267363_._3_._peg_._2379